Metabolic pathways - Sphingorhabdus sp. SMR4y (part 8 of 8)
KEGG pathway sfla01100
Organism: Sphingorhabdus sp. SMR4y (Prokaryotes > Bacteria > Alphaproteobacteria > Sphingorhabdus)
The steps and any description are KEGG's general ones. This genome's genes are matched to them by orthology.

[Further reactions]
* Glutathione <=> R-S-Glutathione. RX + Glutathione <=> Halide + R-S-Glutathione (R03522, EC 2.5.1.18). Catalysed by glutathione S-transferase: yibF (SPHFLASMR4Y_00075), gstB (SPHFLASMR4Y_00440), gstB (SPHFLASMR4Y_01309), gstB (SPHFLASMR4Y_01949), yfcG (SPHFLASMR4Y_02092), SPHFLASMR4Y_02256, SPHFLASMR4Y_02265, yfcF (SPHFLASMR4Y_02502), gstB (SPHFLASMR4Y_02528), gst (SPHFLASMR4Y_02993), sspA (SPHFLASMR4Y_03221), SPHFLASMR4Y_03223.
* R-S-Glutathione <=> R-S-Cysteinylglycine. R-S-Glutathione + H2O <=> R-S-Cysteinylglycine + L-Glutamate (R03916, EC 2.3.2.2). Catalysed by gamma-glutamyltranspeptidase / glutathione hydrolase: ywrD, ggt.
* R-S-Cysteinylglycine <=> S-Substituted L-cysteine. R-S-Cysteinylglycine + H2O <=> S-Substituted L-cysteine + Glycine (R04951, EC 3.4.11.1, 3.4.11.2). Catalysed by leucyl aminopeptidase: pepA, pepB; aminopeptidase N: pepN.
* Glutathione disulfide <=> Glutathione. 2 Glutathione + NADP+ <=> Glutathione disulfide + NADPH + H+ (R00115, EC 1.8.1.7). Catalysed by glutathione reductase (NADPH): garB (SPHFLASMR4Y_00821), garB (SPHFLASMR4Y_02918).
* Glutathione disulfide <=> Glutathione. Hydrogen peroxide + 2 Glutathione <=> Glutathione disulfide + 2 H2O (R00274, EC 1.11.1.9). Catalysed by glutathione peroxidase: SPHFLASMR4Y_01072.
* Glutathione disulfide <=> Glutathione. 2 Glutathione + ROOH <=> Glutathione disulfide + H2O + ROH (R12578, EC 1.11.1.27). Catalysed by glutaredoxin/glutathione-dependent peroxiredoxin: SPHFLASMR4Y_00849.
* Nitroalkane <=> Nitrite. Ethylnitronate + Oxygen + Reduced FMN <=> Acetaldehyde + Nitrite + FMN + H2O (R00025, EC 1.13.12.16). Catalysed by nitronate monooxygenase: SPHFLASMR4Y_00915.
* 4-Carboxy-4-hydroxy-2-oxoadipate <=> Oxaloacetate. 4-Carboxy-4-hydroxy-2-oxoadipate <=> Oxaloacetate + Pyruvate (R00350, EC 4.1.3.17). Catalysed by 4-hydroxy-4-methyl-2-oxoglutarate aldolase: proA.
* L-Asparagine <=> L-Aspartate. L-Asparagine + H2O <=> L-Aspartate + Ammonia (R00485, EC 3.5.1.1). Catalysed by L-asparaginase: ansB (SPHFLASMR4Y_02634).
* L-Asparagine <=> L-Aspartate. ATP + L-Aspartate + L-Glutamine + H2O <=> AMP + Diphosphate + L-Asparagine + L-Glutamate (R00578, EC 6.3.5.4). Catalysed by asparagine synthase (glutamine-hydrolysing): asnO (SPHFLASMR4Y_00311), asnB (SPHFLASMR4Y_00979), asnO (SPHFLASMR4Y_01656).
* ITP <=> IMP. ITP + H2O <=> IMP + Diphosphate (R00720, EC 3.6.1.66). Catalysed by XTP/dITP diphosphohydrolase: SPHFLASMR4Y_00155; nucleoside triphosphate diphosphatase: mazG.
* ITP <=> IDP. ATP + IDP <=> ADP + ITP (R00722, EC 2.7.4.6). Catalysed by nucleoside-diphosphate kinase: ndk.
* Ethanol <=> Acetaldehyde. Ethanol + NADP+ <=> Acetaldehyde + NADPH + H+ (R00746, EC 1.1.1.2). Catalysed by alcohol/geraniol dehydrogenase (NADP+): ahr (SPHFLASMR4Y_03374); alcohol dehydrogenase (NADP+): adhC2 (SPHFLASMR4Y_01953).
* Ethanol <=> Acetaldehyde. Ethanol + NAD+ <=> Acetaldehyde + NADH + H+ (R00754, EC 1.1.1.1). Catalysed by S-(hydroxymethyl)glutathione dehydrogenase / alcohol dehydrogenase: flhA, adhD.
* ADP-ribose <=> D-Ribose 5-phosphate. ADP-ribose + H2O <=> AMP + D-Ribose 5-phosphate (R01054, EC 3.6.1.13, 3.6.1.-). Catalysed by ADP-ribose diphosphatase: act (SPHFLASMR4Y_01356).
* Butanal <=> Butanoyl-CoA. Butanal + CoA + NAD+ <=> Butanoyl-CoA + NADH + H+ (R01172, EC 1.2.1.10, 1.2.1.87). Catalysed by acetaldehyde/propanal dehydrogenase: bphJ.
* O-Acetyl-L-homoserine <=> L-Homocysteine. O-Acetyl-L-homoserine + Hydrogen sulfide <=> L-Homocysteine + Acetate (R01287, EC 2.5.1.49). Catalysed by O-acetylhomoserine (thiol)-lyase: mgl.
* Acyl-[acyl-carrier protein] <=> trans-2,3-Dehydroacyl-[acyl-carrier protein]. Acyl-[acyl-carrier protein] + NADP+ <=> trans-2,3-Dehydroacyl-[acyl-carrier protein] + NADPH + H+ (R01404, EC 1.3.1.10). Catalysed by enoyl-[acyl-carrier protein] reductase I: fabI.
* Cob(I)alamin <=> Cobamide coenzyme. ATP + Cob(I)alamin <=> Triphosphate + Cobamide coenzyme (R01492, EC 2.5.1.17). Catalysed by cob(I)alamin adenosyltransferase: SPHFLASMR4Y_01852.
* Deoxycytidine <=> dCMP. dCMP + H2O <=> Deoxycytidine + Orthophosphate (R01664, EC 3.1.3.5). Catalysed by 5'/3'-nucleotidase: surE.
* Pyridoxal <=> Pyridoxamine. Pyridoxamine + H2O + Oxygen <=> Pyridoxal + Ammonia + Hydrogen peroxide (R01710, EC 1.4.3.5). Catalysed by pyridoxamine 5'-phosphate oxidase: pdxH.
* Pyridoxal <=> Pyridoxine. Pyridoxine + Oxygen <=> Pyridoxal + Hydrogen peroxide (R01711, EC 1.4.3.5). Catalysed by pyridoxamine 5'-phosphate oxidase: pdxH.
* (R)-S-Lactoylglutathione <=> (R)-Lactate. (R)-S-Lactoylglutathione + H2O <=> Glutathione + (R)-Lactate (R01736, EC 3.1.2.6). Catalysed by hydroxyacylglutathione hydrolase: SPHFLASMR4Y_02779, gloB (SPHFLASMR4Y_03208).
* O-Acetyl-L-homoserine <=> L-Homoserine. Acetyl-CoA + L-Homoserine <=> CoA + O-Acetyl-L-homoserine (R01776, EC 2.3.1.31). Catalysed by homoserine O-acetyltransferase/O-succinyltransferase: metX.
* O-Acetyl-L-homoserine <=> L-Homocysteine. O-Acetyl-L-homoserine + Thiosulfate + Thioredoxin + H+ <=> L-Homocysteine + Sulfite + Thioredoxin disulfide + Acetate (R02026). Catalysed by O-acetylhomoserine (thiol)-lyase: mgl.
* Imidazole-4-acetaldehyde <=> Imidazole-4-acetate. Imidazole-4-acetaldehyde + NAD+ + H2O <=> Imidazole-4-acetate + NADH + H+ (R04065, EC 1.2.1.3). Catalysed by aldehyde dehydrogenase (NAD+): gabD.
* N-Methylhistamine <=> Methylimidazole acetaldehyde. N-Methylhistamine + H2O + Oxygen <=> Methylimidazole acetaldehyde + Ammonia + Hydrogen peroxide (R04674, EC 1.4.3.4). Catalysed by monoamine oxidase: puo.
* Arachidonate <=> Phosphatidylcholine. Phosphatidylcholine + H2O <=> 1-Acyl-sn-glycero-3-phosphocholine + Arachidonate (R01317, EC 3.1.1.4). Catalysed by TAG lipase / steryl ester hydrolase / phospholipase A2 / LPA acyltransferase: SPHFLASMR4Y_01153.
* Nicotinamide-beta-riboside <=> Nicotinamide D-ribonucleotide. Nicotinamide D-ribonucleotide + H2O <=> Nicotinamide-beta-riboside + Orthophosphate (R02323, EC 3.1.3.5). Catalysed by 5'/3'-nucleotidase: surE.
* Nicotinamide D-ribonucleotide <=> NAD+. NAD+ + H2O <=> AMP + Nicotinamide D-ribonucleotide (R00103, EC 3.6.1.22, 3.6.1.9). Catalysed by NAD+ diphosphatase: nudC; nucleoside triphosphate diphosphatase: mazG.
* Nicotinamide D-ribonucleotide <=> NAD+. ATP + Nicotinamide D-ribonucleotide <=> Diphosphate + NAD+ (R00137, EC 2.7.7.18). Catalysed by nicotinate-nucleotide adenylyltransferase: nadD.
* Nicotinamide D-ribonucleotide <=> Nicotinate D-ribonucleotide. Nicotinamide D-ribonucleotide + H2O <=> Nicotinate D-ribonucleotide + Ammonia (R02322, EC 3.5.1.42). Catalysed by nicotinamide-nucleotide amidase: pncC (SPHFLASMR4Y_00764).
* Deoxyuridine <=> dUMP. ATP + Deoxyuridine <=> ADP + dUMP (R02099, EC 2.7.1.21). Catalysed by thymidine kinase: tdk.
* Deoxyuridine <=> dUMP. dUMP + H2O <=> Deoxyuridine + Orthophosphate (R02102, EC 3.1.3.5). Catalysed by 5'/3'-nucleotidase: surE.
* (R)-S-Lactoylglutathione <=> Methylglyoxal. (R)-S-Lactoylglutathione <=> Glutathione + Methylglyoxal (R02530, EC 4.4.1.5). Catalysed by lactoylglutathione lyase: gloA (SPHFLASMR4Y_03206).
* beta-D-Fructose 6-phosphate <=> alpha-D-Glucose 6-phosphate. alpha-D-Glucose 6-phosphate <=> beta-D-Fructose 6-phosphate (R02740, EC 5.3.1.9). Catalysed by glucose-6-phosphate isomerase: pgi.
* 3-Oxoacyl-[acyl-carrier protein] <=> (3R)-3-Hydroxyacyl-[acyl-carrier protein]. (3R)-3-Hydroxyacyl-[acyl-carrier protein] + NADP+ <=> 3-Oxoacyl-[acyl-carrier protein] + NADPH + H+ (R02767, EC 1.1.1.100). Catalysed by 3-oxoacyl-[acyl-carrier protein] reductase: benD.
* (3R)-3-Hydroxyacyl-[acyl-carrier protein] <=> trans-2,3-Dehydroacyl-[acyl-carrier protein]. (3R)-3-Hydroxyacyl-[acyl-carrier protein] <=> trans-2,3-Dehydroacyl-[acyl-carrier protein] + H2O (R10208, EC 4.2.1.59). Catalysed by 3-hydroxyacyl-[acyl-carrier-protein] dehydratase: fabZ.
* UDP-N-acetylmuramoyl-L-alanine <=> UDP-N-acetylmuramoyl-L-alanyl-D-glutamate. ATP + UDP-N-acetylmuramoyl-L-alanine + D-Glutamate <=> ADP + Orthophosphate + UDP-N-acetylmuramoyl-L-alanyl-D-glutamate (R02783, EC 6.3.2.9). Catalysed by UDP-N-acetylmuramoylalanine--D-glutamate ligase: murC (SPHFLASMR4Y_00087).
* UDP-N-acetylmuramoyl-L-alanyl-gamma-D-glutamyl-L-lysine <=> UDPMurNAc(oyl-L-Ala-D-gamma-Glu-L-Lys-D-Ala-D-Ala). ATP + UDP-N-acetylmuramoyl-L-alanyl-gamma-D-glutamyl-L-lysine + D-Alanyl-D-alanine <=> ADP + Orthophosphate + UDPMurNAc(oyl-L-Ala-D-gamma-Glu-L-Lys-D-Ala-D-Ala) (R04573, EC 6.3.2.10). Catalysed by UDP-N-acetylmuramoyl-tripeptide--D-alanyl-D-alanine ligase: murC.
* UDPMurNAc(oyl-L-Ala-D-gamma-Glu-L-Lys-D-Ala-D-Ala) <=> MurAc(oyl-L-Ala-D-gamma-Glu-L-Lys-D-Ala-D-Ala)-diphospho-undecaprenol. UDPMurNAc(oyl-L-Ala-D-gamma-Glu-L-Lys-D-Ala-D-Ala) + di-trans,poly-cis-Undecaprenyl phosphate <=> UMP + MurAc(oyl-L-Ala-D-gamma-Glu-L-Lys-D-Ala-D-Ala)-diphospho-undecaprenol (R05629, EC 2.7.8.13). Catalysed by phospho-N-acetylmuramoyl-pentapeptide-transferase: mraY.
* MurAc(oyl-L-Ala-D-gamma-Glu-L-Lys-D-Ala-D-Ala)-diphospho-undecaprenol <=> Undecaprenyl-diphospho-N-acetylmuramoyl-(N-acetylglucosamine)-L-alanyl-gamma-D-glutamyl-L-lysyl-D-alanyl-D-alanine. MurAc(oyl-L-Ala-D-gamma-Glu-L-Lys-D-Ala-D-Ala)-diphospho-undecaprenol + UDP-N-acetyl-alpha-D-glucosamine <=> Undecaprenyl-diphospho-N-acetylmuramoyl-(N-acetylglucosamine)-L-alanyl-gamma-D-glutamyl-L-lysyl-D-alanyl-D-alanine + UDP (R05662, EC 2.4.1.227). Catalysed by UDP-N-acetylglucosamine--N-acetylmuramyl-(pentapeptide) pyrophosphoryl-undecaprenol N-acetylglucosamine transferase: murG.
* XTP <=> Xanthosine 5'-phosphate. XTP + H2O <=> Xanthosine 5'-phosphate + Diphosphate (R02720, EC 3.6.1.66). Catalysed by XTP/dITP diphosphohydrolase: SPHFLASMR4Y_00155.
* 5-Hydroxyindoleacetaldehyde <=> Serotonin. Serotonin + H2O + Oxygen <=> 5-Hydroxyindoleacetaldehyde + Ammonia + Hydrogen peroxide (R02908, EC 1.4.3.4). Catalysed by monoamine oxidase: puo.
* Pantetheine <=> Pantetheine 4'-phosphate. ATP + Pantetheine <=> ADP + Pantetheine 4'-phosphate (R02971, EC 2.7.1.33). Catalysed by type III pantothenate kinase: coaX.
* UDP-N-acetylmuramoyl-L-alanine <=> UDP-N-acetylmuramate. ATP + UDP-N-acetylmuramate + L-Alanine <=> ADP + Orthophosphate + UDP-N-acetylmuramoyl-L-alanine (R03193, EC 6.3.2.8). Catalysed by UDP-N-acetylmuramate--alanine ligase: murC (SPHFLASMR4Y_00090), murC (SPHFLASMR4Y_00286).
* 4-Trimethylammoniobutanal <=> 4-Trimethylammoniobutanoate. 4-Trimethylammoniobutanal + NAD+ + H2O <=> 4-Trimethylammoniobutanoate + NADH + H+ (R03283, EC 1.2.1.3). Catalysed by aldehyde dehydrogenase (NAD+): gabD.
* 3'-AMP <=> Adenosine. 3'-AMP + H2O <=> Adenosine + Orthophosphate (R01562, EC 3.1.3.6). Catalysed by 5'/3'-nucleotidase: surE.
* 3'-UMP <=> Uridine. 3'-UMP + H2O <=> Uridine + Orthophosphate (R01877, EC 3.1.3.6). Catalysed by 5'/3'-nucleotidase: surE.
* Carbamate <=> Carbamoyl phosphate. ATP + Carbamate <=> ADP + Carbamoyl phosphate (R01395, EC 6.3.5.5). Catalysed by carbamoyl-phosphate synthase large subunit: purT; carbamoyl-phosphate synthase small subunit: guaA.
* D-Allose 6-phosphate <=> D-Allulose 6-phosphate (R09030, EC 5.3.1.6). Catalysed by ribose 5-phosphate isomerase B: ywlF.
* L-Selenocysteine <=> L-Alanine + Hydrogen selenide. L-Selenocysteine + Reduced acceptor <=> Hydrogen selenide + L-Alanine + Acceptor (R03599, EC 4.4.1.16). Catalysed by cysteine desulfurase / selenocysteine lyase: sufS (SPHFLASMR4Y_02465).
* Linoleate <=> Phosphatidylcholine. Phosphatidylcholine + H2O <=> 1-Acyl-sn-glycero-3-phosphocholine + Linoleate (R07064, EC 3.1.1.4). Catalysed by TAG lipase / steryl ester hydrolase / phospholipase A2 / LPA acyltransferase: SPHFLASMR4Y_01153.
* Aminoacetone <=> Methylglyoxal. Aminoacetone + H2O + Oxygen <=> Methylglyoxal + Ammonia + Hydrogen peroxide (R02529, EC 1.4.3.4). Catalysed by monoamine oxidase: puo.
* Glutaminyl-tRNA <=> L-Glutamyl-tRNA(Gln). Glutaminyl-tRNA + L-Glutamate + Orthophosphate + ADP <=> L-Glutamyl-tRNA(Gln) + L-Glutamine + ATP + H2O (R03905, EC 6.3.5.7). Catalysed by aspartyl-tRNA(Asn)/glutamyl-tRNA(Gln) amidotransferase subunit A: gatA (SPHFLASMR4Y_00899); aspartyl-tRNA(Asn)/glutamyl-tRNA(Gln) amidotransferase subunit B: gatB (SPHFLASMR4Y_00898); aspartyl-tRNA(Asn)/glutamyl-tRNA(Gln) amidotransferase subunit C: gatC (SPHFLASMR4Y_00900).
* 3'-CMP <=> Cytidine. 3'-CMP + H2O <=> Cytidine + Orthophosphate (R02370, EC 3.1.3.6). Catalysed by 5'/3'-nucleotidase: surE.
* 3-Hydroxyisovaleryl-CoA <=> 3-Methylcrotonyl-CoA. 3-Hydroxyisovaleryl-CoA <=> 3-Methylcrotonyl-CoA + H2O (R04137, EC 4.2.1.17). Catalysed by enoyl-CoA hydratase: echA8; 3-hydroxyacyl-CoA dehydrogenase / enoyl-CoA hydratase / 3-hydroxybutyryl-CoA epimerase: fadJ.
* (2S,3S)-3-Hydroxy-2-methylbutanoyl-CoA <=> 2-Methylacetoacetyl-CoA. (2S,3S)-3-Hydroxy-2-methylbutanoyl-CoA + NAD+ <=> 2-Methylacetoacetyl-CoA + NADH + H+ (R04203, EC 1.1.1.35). Catalysed by 3-hydroxyacyl-CoA dehydrogenase / enoyl-CoA hydratase / 3-hydroxybutyryl-CoA epimerase: fadJ.
* (2S,3S)-3-Hydroxy-2-methylbutanoyl-CoA <=> 2-Methylbut-2-enoyl-CoA. (2S,3S)-3-Hydroxy-2-methylbutanoyl-CoA <=> 2-Methylbut-2-enoyl-CoA + H2O (R04204, EC 4.2.1.17). Catalysed by enoyl-CoA hydratase: echA8; 3-hydroxyacyl-CoA dehydrogenase / enoyl-CoA hydratase / 3-hydroxybutyryl-CoA epimerase: fadJ.
* 2-Methylbut-2-enoyl-CoA <=> (S)-2-Methylbutanoyl-CoA. (S)-2-Methylbutanoyl-CoA + Acceptor <=> 2-Methylbut-2-enoyl-CoA + Reduced acceptor (R03172, EC 1.3.8.7). Catalysed by acyl-CoA dehydrogenase: fadE, carC.
* 2-Hydroxy-2-hydropyrone-4,6-dicarboxylate <=> 2-Pyrone-4,6-dicarboxylate. 2-Hydroxy-2-hydropyrone-4,6-dicarboxylate + NAD+ <=> 2-Pyrone-4,6-dicarboxylate + NADH + H+ (R04278, EC 1.1.1.312). Catalysed by 2-hydroxy-4-carboxymuconate semialdehyde hemiacetal dehydrogenase: ligC.
* 2-Pyrone-4,6-dicarboxylate <=> (1E)-4-Oxobut-1-ene-1,2,4-tricarboxylate. 2-Pyrone-4,6-dicarboxylate + H2O <=> (1E)-4-Oxobut-1-ene-1,2,4-tricarboxylate (R04277, EC 3.1.1.57). Catalysed by 2-pyrone-4,6-dicarboxylate lactonase: ligI (SPHFLASMR4Y_02981).
* (1E)-4-Oxobut-1-ene-1,2,4-tricarboxylate <=> (1E,3E)-4-Hydroxybuta-1,3-diene-1,2,4-tricarboxylate (R07839, EC 5.3.2.8). Catalysed by 4-oxalomesaconate tautomerase: galD (SPHFLASMR4Y_02982).
* 2-Hydroxy-2-hydropyrone-4,6-dicarboxylate <=> 2-Pyrone-4,6-dicarboxylate. 2-Hydroxy-2-hydropyrone-4,6-dicarboxylate + NADP+ <=> 2-Pyrone-4,6-dicarboxylate + NADPH + H+ (R04279, EC 1.1.1.312). Catalysed by 2-hydroxy-4-carboxymuconate semialdehyde hemiacetal dehydrogenase: ligC.
* 4-Carboxy-4-hydroxy-2-oxoadipate <=> (1E)-4-Oxobut-1-ene-1,2,4-tricarboxylate. 4-Carboxy-4-hydroxy-2-oxoadipate <=> (1E)-4-Oxobut-1-ene-1,2,4-tricarboxylate + H2O (R04478, EC 4.2.1.83). Catalysed by 4-oxalmesaconate hydratase: SPHFLASMR4Y_02986.
* Cortolone <=> Tetrahydrocortisone. Cortolone + NAD+ <=> Tetrahydrocortisone + NADH + H+ (R04831, EC 1.1.1.53). Catalysed by 3alpha(or 20beta)-hydroxysteroid dehydrogenase: benD (SPHFLASMR4Y_02490).
* Cortol <=> Urocortisol. Cortol + NAD+ <=> Urocortisol + NADH + H+ (R04834, EC 1.1.1.53). Catalysed by 3alpha(or 20beta)-hydroxysteroid dehydrogenase: benD.
* Pregnanediol <=> Pregnanolone. Pregnanediol + NAD+ <=> Pregnanolone + NADH + H+ (R04847, EC 1.1.1.53). Catalysed by 3alpha(or 20beta)-hydroxysteroid dehydrogenase: benD.
* 3-(3-Hydroxyphenyl)propanoic acid <=> 3-(2,3-Dihydroxyphenyl)propanoate. 3-(3-Hydroxyphenyl)propanoic acid + Oxygen + NADH + H+ <=> 3-(2,3-Dihydroxyphenyl)propanoate + H2O + NAD+ (R06786, EC 1.14.13.127). Catalysed by 3-(3-hydroxy-phenyl)propionate hydroxylase: mhpA.
* Phenylpropanoate <=> cis-3-(Carboxy-ethyl)-3,5-cyclo-hexadiene-1,2-diol. Phenylpropanoate + Oxygen + NADH + H+ <=> cis-3-(Carboxy-ethyl)-3,5-cyclo-hexadiene-1,2-diol + NAD+ (R06782, EC 1.14.12.19). Catalysed by 3-phenylpropionate/trans-cinnamate dioxygenase ferredoxin reductase component: fdr.
* 5-Hydroxyindoleacetaldehyde <=> 5-Hydroxyindoleacetate. 5-Hydroxyindoleacetaldehyde + NAD+ + H2O <=> 5-Hydroxyindoleacetate + H+ + NADH (R04903, EC 1.2.1.3). Catalysed by aldehyde dehydrogenase (NAD+): gabD.
* 5-Hydroxykynurenamine <=> 4,6-Dihydroxyquinoline. 5-Hydroxykynurenamine + H2O + Oxygen <=> 4,6-Dihydroxyquinoline + Ammonia + Hydrogen peroxide + H2O (R04908, EC 1.4.3.4). Catalysed by monoamine oxidase: puo.
* L-Selenocystathionine <=> Selenohomocysteine. L-Selenocystathionine + H2O <=> Selenohomocysteine + Ammonia + Pyruvate (R04941, EC 4.4.1.13). Catalysed by cysteine-S-conjugate beta-lyase: metC.
* Selenohomocysteine <=> L-Selenomethionine. Selenohomocysteine + 5-Methyltetrahydropteroyltri-L-glutamate <=> L-Selenomethionine + Tetrahydropteroyltri-L-glutamate (R09365, EC 2.1.1.13). Catalysed by 5-methyltetrahydrofolate--homocysteine methyltransferase: metH.
* L-Selenomethionine <=> Methaneselenol. L-Selenomethionine + H2O <=> Methaneselenol + Ammonia + 2-Oxobutanoate (R04770, EC 4.4.1.11). Catalysed by methionine-gamma-lyase: mgl.
* L-Selenomethionine <=> Selenomethionyl-tRNA(Met). ATP + L-Selenomethionine + tRNA(Met) <=> AMP + Diphosphate + Selenomethionyl-tRNA(Met) (R04773, EC 6.1.1.10). Catalysed by methionyl-tRNA synthetase: ileS (SPHFLASMR4Y_00778).
* Guanosine 3'-phosphate <=> Guanosine. Guanosine 3'-phosphate + H2O <=> Guanosine + Orthophosphate (R02148, EC 3.1.3.6). Catalysed by 5'/3'-nucleotidase: surE.
* trans-3-Chloroacrylic acid <=> trans-3-Chloroallyl aldehyde. trans-3-Chloroallyl aldehyde + H2O <=> trans-3-Chloroacrylic acid + 2 H+ (R05237, EC 1.2.1.3). Catalysed by aldehyde dehydrogenase (NAD+): gabD.
* trans-3-Chloroallyl aldehyde <=> trans-3-Chloro-2-propene-1-ol. trans-3-Chloro-2-propene-1-ol + NAD+ <=> trans-3-Chloroallyl aldehyde + NADH + H+ (R05233, EC 1.1.1.1). Catalysed by S-(hydroxymethyl)glutathione dehydrogenase / alcohol dehydrogenase: flhA, adhD.
* trans-3-Chloro-2-propene-1-ol <=> trans-1,3-Dichloropropene. trans-1,3-Dichloropropene + H2O <=> trans-3-Chloro-2-propene-1-ol + Hydrochloric acid (R05367, EC 3.8.1.5). Catalysed by haloalkane dehalogenase: dhlA (SPHFLASMR4Y_01800).
* cis-3-Chloroacrylic acid <=> cis-3-Chloroallyl aldehyde. cis-3-Chloroallyl aldehyde + H2O <=> cis-3-Chloroacrylic acid + 2 H+ (R05238, EC 1.2.1.3). Catalysed by aldehyde dehydrogenase (NAD+): gabD.
* cis-3-Chloroallyl aldehyde <=> cis-3-Chloro-2-propene-1-ol. cis-3-Chloro-2-propene-1-ol + NAD+ <=> cis-3-Chloroallyl aldehyde + NADH + H+ (R05234, EC 1.1.1.1). Catalysed by S-(hydroxymethyl)glutathione dehydrogenase / alcohol dehydrogenase: flhA, adhD.
* cis-3-Chloro-2-propene-1-ol <=> cis-1,3-Dichloropropene. cis-1,3-Dichloropropene + H2O <=> cis-3-Chloro-2-propene-1-ol + Hydrochloric acid (R05368, EC 3.8.1.5). Catalysed by haloalkane dehalogenase: dhlA.
* Chloroacetic acid <=> Chloroacetaldehyde. Chloroacetaldehyde + NAD+ + H2O <=> Chloroacetic acid + NADH + H+ (R05286, EC 1.2.1.3). Catalysed by aldehyde dehydrogenase (NAD+): gabD.
* 2-Chloroethanol <=> 1,2-Dichloroethane. 1,2-Dichloroethane + H2O <=> 2-Chloroethanol + Hydrochloric acid (R05284, EC 3.8.1.5). Catalysed by haloalkane dehalogenase: dhlA.
* cis-2-Chloro-4-carboxymethylenebut-2-en-1,4-olide <=> 2-Chloromaleylacetate. cis-2-Chloro-4-carboxymethylenebut-2-en-1,4-olide + H2O <=> 2-Chloromaleylacetate (R05511, EC 3.1.1.45). Catalysed by carboxymethylenebutenolidase: clcD.
* L-Allothreonine <=> Glycine. L-Allothreonine <=> Glycine + Acetaldehyde (R06171, EC 4.1.2.48). Catalysed by threonine aldolase: ltaE.
* 15(S)-HPETE <=> Arachidonate. Arachidonate + Oxygen <=> 15(S)-HPETE (R01593, EC 1.13.11.33). Catalysed by arachidonate 15-lipoxygenase: lox (SPHFLASMR4Y_00458).
* 1-(1-Alkenyl)-sn-glycero-3-phosphoethanolamine <=> O-1-Alk-1-enyl-2-acyl-sn-glycero-3-phosphoethanolamine. O-1-Alk-1-enyl-2-acyl-sn-glycero-3-phosphoethanolamine + H2O <=> 1-(1-Alkenyl)-sn-glycero-3-phosphoethanolamine + Carboxylate (R07379, EC 3.1.1.4). Catalysed by TAG lipase / steryl ester hydrolase / phospholipase A2 / LPA acyltransferase: SPHFLASMR4Y_01153.
* 4-Fluoromuconolactone <=> 2-Maleylacetate. 4-Fluoromuconolactone + H2O <=> 2-Maleylacetate + Hydrofluoric acid (R08121, EC 3.1.1.45). Catalysed by carboxymethylenebutenolidase: clcD.
* (S)-2-Aminobutanoate <=> 2-Oxobutanoate. (S)-2-Aminobutanoate + 2-Oxoglutarate <=> 2-Oxobutanoate + L-Glutamate (R10991, EC 2.6.1.42). Catalysed by branched-chain amino acid aminotransferase: ilvE.
* (S)-2-Aminobutanoate <=> gamma-L-Glutamyl-L-2-aminobutyrate. ATP + L-Glutamate + (S)-2-Aminobutanoate <=> ADP + Orthophosphate + gamma-L-Glutamyl-L-2-aminobutyrate (R10993, EC 6.3.2.2). Catalysed by glutamate---cysteine ligase: egtA.
* gamma-L-Glutamyl-L-2-aminobutyrate <=> Ophthalmate. ATP + gamma-L-Glutamyl-L-2-aminobutyrate + Glycine <=> ADP + Orthophosphate + Ophthalmate (R10994, EC 6.3.2.3). Catalysed by glutathione synthase: gshB.
* Acyl-[acyl-carrier protein] <=> Acyl phosphate. Acyl-[acyl-carrier protein] + Orthophosphate <=> Acyl phosphate + Acyl-carrier protein (R12240, EC 2.3.1.274). Catalysed by phosphate acyltransferase: plsX (SPHFLASMR4Y_02783).
* Acyl-[acyl-carrier protein] + Malonyl-[acyl-carrier protein] <=> 3-Oxoacyl-[acyl-carrier protein] + CO2 + Acyl-carrier protein (R02768, EC 2.3.1.179). Catalysed by 3-oxoacyl-[acyl-carrier-protein] synthase II: fabF.
* 1,3,4,6-Tetrachloro-1,4-cyclohexadiene + H2O <=> 2,4,5-Trichloro-2,5-cyclohexadiene-1-ol + Hydrochloric acid (R05369, EC 3.8.1.5). Catalysed by haloalkane dehalogenase: dhlA.
* 2,4,5-Trichloro-2,5-cyclohexadiene-1-ol + H2O <=> 2,5-Dichloro-2,5-cyclohexadiene-1,4-diol + Hydrochloric acid (R05370, EC 3.8.1.5). Catalysed by haloalkane dehalogenase: dhlA.

[Other genes on the map]
* SPHFLASMR4Y_00255: peptidase S41 [K00404; EC 7.1.1.9]
* SPHFLASMR4Y_00254: cytochrome C oxidase, mono-heme subunit/FixO [K00405]
* ccoP (SPHFLASMR4Y_00252): Cbb3-type cytochrome c oxidase subunit CcoP [K00406]
* SPHFLASMR4Y_00253: Cbb3-type cytochrome oxidase component FixQ [K00407]
* petA (SPHFLASMR4Y_00742): ubiquinol-cytochrome c reductase iron-sulfur subunit [K00411; EC 7.1.1.8]
* petB (SPHFLASMR4Y_00743): cytochrome b [K00412]
* petC (SPHFLASMR4Y_00744): cytochrome c1 [K00413]
* SPHFLASMR4Y_00639: fatty acid desaturase [K00507; EC 1.14.19.1]
* SPHFLASMR4Y_03072: fatty acid desaturase [K00507; EC 1.14.19.1]
* ksi (SPHFLASMR4Y_01939): steroid Delta-isomerase [K01822; EC 5.3.3.1]
* atpB (SPHFLASMR4Y_01188): ATP synthase subunit a [K02108]
* atpF (SPHFLASMR4Y_01185): ATP synthase subunit b [K02109]
* atpG (SPHFLASMR4Y_01186): ATP synthase subunit b' [K02109]
* atpE (SPHFLASMR4Y_01187): ATP synthase subunit c [K02110]
* fliI (SPHFLASMR4Y_00136): flagellar protein export ATPase FliI [K02111; EC 7.1.2.2, 7.2.2.1]
* fliI (SPHFLASMR4Y_00134): flagellum-specific ATP synthase FliL [K02112; EC 7.1.2.2, 7.2.2.1]
* atpH (SPHFLASMR4Y_00137): ATP synthase subunit delta [K02113]
* atpC (SPHFLASMR4Y_00133): ATP synthase F0F1 subunit epsilon [K02114]
* atpG (SPHFLASMR4Y_00135): ATP synthase gamma chain [K02115]
* ctaG (SPHFLASMR4Y_03048): cytochrome c oxidase assembly protein CtaG [K02258]
* ctaD (SPHFLASMR4Y_03045): cytochrome c oxidase subunit 1 [K02274; EC 7.1.1.9]
* ctaC (SPHFLASMR4Y_03044): cytochrome c oxidase subunit 2 [K02275; EC 7.1.1.9]
* ctaE (SPHFLASMR4Y_03049): cytochrome c oxidase subunit 3 [K02276; EC 7.1.1.9]
* ftsI (SPHFLASMR4Y_00083): peptidoglycan synthase FtsI [K03587; EC 3.4.16.4]
* mtgA (SPHFLASMR4Y_00892): monofunctional biosynthetic peptidoglycan transglycosylase [K03814; EC 2.4.99.28]
* pbpF (SPHFLASMR4Y_00022): penicillin-binding protein 1F [K05366; EC 2.4.99.28, 3.4.16.4]
* mrcA (SPHFLASMR4Y_00543): penicillin-binding protein 1A [K05366; EC 2.4.99.28, 3.4.16.4]
* pbpG (SPHFLASMR4Y_02281): penicillin-binding protein 2D [K05366; EC 2.4.99.28, 3.4.16.4]
* mrdA (SPHFLASMR4Y_00946): penicillin-binding protein 2 [K05515; EC 3.4.16.4]
* dacC (SPHFLASMR4Y_00781): D-alanyl-D-alanine carboxypeptidase DacC [K07258; EC 3.4.16.4]
* cycM (SPHFLASMR4Y_02057): cytochrome c-552 [K08738]
* SPHFLASMR4Y_02332: cytochrome c-550 [K08738]
* cycM (SPHFLASMR4Y_02601): cytochrome c-552 [K08738]
* SPHFLASMR4Y_02855: cytochrome c2 [K08738]
* SPHFLASMR4Y_01863: 3 beta-hydroxysteroid dehydrogenase/Delta 5-->4-isomerase [K28561; EC 1.-.-.-]

[Modules complete in this genome]
* Valine/isoleucine biosynthesis, pyruvate => valine / 2-oxobutanoate => isoleucine (M00019)
* Serine biosynthesis, glycerate-3P => serine (M00020)
* Cysteine biosynthesis, serine => cysteine (M00021)
* Shikimate pathway, phosphoenolpyruvate + erythrose-4P => chorismate (M00022)
* Tryptophan biosynthesis, chorismate => tryptophan (M00023)
* Tetrahydrofolate biosynthesis, GTP => THF (M00126)
* Histidine biosynthesis, PRPP => histidine (M00026)
* Ornithine biosynthesis, glutamate => ornithine (M00028)
* De novo purine biosynthesis, PRPP + glutamine => IMP (M00048)
* Adenine ribonucleotide biosynthesis, IMP => ADP,ATP (M00049)
* Guanine ribonucleotide biosynthesis, IMP => GDP,GTP (M00050)
* Pyrimidine ribonucleotide biosynthesis, UMP => UDP/UTP,CDP/CTP (M00052)
* Cytochrome c oxidase, cbb3-type (M00156)
* Deoxyribonucleotide biosynthesis, ADP/GDP/CDP/UDP => dATP/dGTP/dCTP/dUTP (M00053)
* beta-Oxidation, acyl-CoA synthesis (M00086)
* NADH:quinone oxidoreductase, prokaryotes (M00144)
* Succinate dehydrogenase, prokaryotes (M00149)
* Citrate cycle, first carbon oxidation, oxaloacetate => 2-oxoglutarate (M00010)
* Citrate cycle, second carbon oxidation, 2-oxoglutarate => oxaloacetate (M00011)
* Glyoxylate cycle (M00012)
* Glycolysis, core module involving three-carbon compounds (M00002)
* Gluconeogenesis, oxaloacetate => fructose-6P (M00003)
* PRPP biosynthesis, ribose-5P => PRPP (M00005)
* NAD biosynthesis, aspartate => quinolinate => NAD (M00115)
* Glutathione biosynthesis, glutamate => glutathione (M00118)
* Pentose phosphate pathway, non-oxidative phase, fructose-6P => ribose-5P (M00007)
* Citrate cycle (TCA cycle, Krebs cycle) (M00009)
* Proline biosynthesis, glutamate => proline (M00015)
* Lysine biosynthesis, succinyl-DAP pathway, aspartate => lysine (M00016)
* Threonine biosynthesis, aspartate => homoserine => threonine (M00018)
* Coenzyme A biosynthesis, pantothenate => CoA (M00120)
* Biotin biosynthesis, pimeloyl-ACP/CoA => biotin (M00123)
* Lycopene biosynthesis, geranylgeranyl-PP => lycopene (M00097)
* Acylglycerol degradation (M00098)
* Propanoyl-CoA metabolism, propanoyl-CoA => succinyl-CoA (M00741)
* Cytochrome bc1 complex respiratory unit (M00151)
* Cytochrome c oxidase, prokaryotes (M00155)
* Glycine cleavage system (M00621)
* Assimilatory nitrate reduction, nitrate => ammonia (M00531)
* Isoleucine biosynthesis, threonine => 2-oxobutanoate => isoleucine (M00570)
* F-type ATPase, prokaryotes and chloroplasts (M00157)
* Leucine biosynthesis, 2-oxoisovalerate => 2-oxoisocaproate (M00432)
* Fatty acid biosynthesis, initiation (M00082)
* Fatty acid biosynthesis, elongation (M00083)
* CAM (Crassulacean acid metabolism), dark (M00168)
* Pyruvate oxidation, pyruvate => acetyl-CoA (M00307)
* beta-Oxidation (M00087)
* Phosphatidylethanolamine (PE) biosynthesis, PA => PS => PE (M00093)
* CAM (Crassulacean acid metabolism), light (M00169)
* Arginine biosynthesis, ornithine => arginine (M00844)
* Lipoic acid biosynthesis, plants and bacteria, octanoyl-ACP => dihydrolipoyl-E2/H (M00881)
* Molybdenum cofactor biosynthesis, GTP => molybdenum cofactor (M00880)
* Pyrimidine deoxyribonucleotide biosynthesis, UDP => dTTP (M00938)
* UDP-L-FucNAc biosynthesis, UDP-GlcNAc => UDP-L-FucNAc (M00923)
* Proline degradation, proline => glutamate (M00970)
* UDP-GlcNAc biosynthesis, prokaryotes, Fru-6P => UDP-GlcNAc (M00909)
* Adenine ribonucleotide degradation, AMP => Urate (M00958)
* UDP-MurNAc biosynthesis, Fru-6P => UDP-MurNAc (M00995)
* UDP-GlcA/GalA biosynthesis, UDP-Glc => UDP-GlcA => UDP-GalA (M00999)
* UDP-ManNAcA biosynthesis, UDP-GlcNAc => UDP-ManNAcA (M01014)
* Zeaxanthin biosynthesis, lycopene => beta-carotene => zeaxanthin (M01045)
* GDP-Man biosynthesis, Fru-6P => GDP-Man (M01000)

[Related pathways]
* Glycolysis / Gluconeogenesis; Citrate cycle (TCA cycle); Pentose phosphate pathway; Pentose and glucuronate interconversions; Fructose and mannose metabolism; Galactose metabolism; Ascorbate and aldarate metabolism; Fatty acid biosynthesis; Fatty acid degradation; Secondary bile acid biosynthesis; Ubiquinone and other terpenoid-quinone biosynthesis; Oxidative phosphorylation; Arginine biosynthesis; Purine metabolism; Pyrimidine metabolism; Alanine, aspartate and glutamate metabolism; Glycine, serine and threonine metabolism; Monobactam biosynthesis; Cysteine and methionine metabolism; Valine, leucine and isoleucine degradation; Valine, leucine and isoleucine biosynthesis; Lysine biosynthesis; Lysine degradation; Arginine and proline metabolism; Carbapenem biosynthesis; Histidine metabolism; Tyrosine metabolism; Phenylalanine metabolism; Chlorocyclohexane and chlorobenzene degradation; Benzoate degradation; Fluorobenzoate degradation; Tryptophan metabolism; Phenylalanine, tyrosine and tryptophan biosynthesis; Novobiocin biosynthesis; beta-Alanine metabolism; Taurine and hypotaurine metabolism; Selenocompound metabolism; Cyanoamino acid metabolism; D-Amino acid metabolism; Glutathione metabolism; Starch and sucrose metabolism; Amino sugar and nucleotide sugar metabolism; O-Antigen nucleotide sugar biosynthesis; Exopolysaccharide biosynthesis; Peptidoglycan biosynthesis; Teichoic acid biosynthesis; Glycerolipid metabolism; Inositol phosphate metabolism; Glycerophospholipid metabolism; Ether lipid metabolism; Arachidonic acid metabolism; Pyruvate metabolism; Dioxin degradation; Xylene degradation; Toluene degradation; Chloroalkane and chloroalkene degradation; Naphthalene degradation; Aminobenzoate degradation; Glyoxylate and dicarboxylate metabolism; Nitrotoluene degradation; Propanoate metabolism; Styrene degradation; Butanoate metabolism; C5-Branched dibasic acid metabolism; One carbon pool by folate; Methane metabolism; Carbon fixation by Calvin cycle; Other carbon fixation pathways; Thiamine metabolism; Riboflavin metabolism; Vitamin B6 metabolism; Nicotinate and nicotinamide metabolism; Pantothenate and CoA biosynthesis; Biotin metabolism; Lipoic acid metabolism; Folate biosynthesis; Porphyrin metabolism; Terpenoid backbone biosynthesis; Limonene degradation; Carotenoid biosynthesis; Pinene, camphor and geraniol degradation; Nitrogen metabolism; Sulfur metabolism; Caprolactam degradation; Steroid degradation; Biosynthesis of various alkaloids; Biosynthesis of various plant secondary metabolites; Biosynthesis of unsaturated fatty acids
